Transport in Rickettsia prowazekii str. Breinl
Subsystem of 1290428.3 (emmamglass/PATHGENN), a genome-scale metabolic model of Rickettsia prowazekii str. Breinl. It holds 49 reactions.
The model file names no subsystems; reactions are grouped by the subsystem or pathway that their identifiers have in BiGG, VMH, KEGG or MetaCyc, so a group may be only a fragment of its pathway.

1. Vitamin B6 Transport (Plasma Membrane)
   Pyridoxol [extracellular] <-> Pyridoxol [cytosol]

2. TRANS-RXN-227.cm
   Citrulline [extracellular] <-> Citrulline [cytosol]

3. Monosaccharide-Transporting Atpase, EC 3.6.3.17
   D-Ribose [extracellular] + H2O [extracellular] + ATP [cytosol] -> D-Ribose [cytosol] + ADP [cytosol] + Phosphate [cytosol] + H+ [cytosol]

4. -
   L-Glutamate [extracellular] + L-Proline [extracellular] <-> L-Proline [cytosol] + L-Glutamate [cytosol]

5. Cotransport of L-glutamate and H+
   2 L-Glutamate [extracellular] + 2 H+ [extracellular] <-> 2 L-Glutamate [cytosol] + 2 H+ [cytosol]

6. Oxaloacetate Decarboxylase (na pump)
   Oxaloacetate [extracellular] + H+ [extracellular] + 2 Na+ [extracellular] <-> 2 Na+ [cytosol] + CO2 [cytosol] + Pyruvate [cytosol]

7. Pantothenate transport via diffusion (extracellular to periplasm)
   PAN [extracellular] <-> PAN [cytosol]

8. Nonpolar-Amino-Acid-Transporting Atpase, EC 3.6.3.22
   L-Valine [extracellular] + H2O [extracellular] + ATP [cytosol] -> ADP [cytosol] + Phosphate [cytosol] + H+ [cytosol] + L-Valine [cytosol]

9. Light_rxn_1
   2 NADPH [cytosol] + O2 [cytosol] + 14 H+ [cytosol] -> 2 H2O [extracellular] + 2 NADP [cytosol] + 12 H+ [extracellular]

10. L-asparagine transport via ABC system (periplasm), EC 3.6.3.21
   H2O [extracellular] + ATP [cytosol] + L-Asparagine [extracellular] -> L-Asparagine [cytosol] + ADP [cytosol] + Phosphate [cytosol] + H+ [cytosol]

11. L-tryptophan transport via diffusion (extracellular to periplasm)
   L-Tryptophan [extracellular] <-> L-Tryptophan [cytosol]

12. Folate Transport (Plasma Membrane)
   Folate [extracellular] <-> Folate [cytosol]

13. magnesium transport in/out via permease (no H+), EC 1.A.35.-.-
   Mg [extracellular] <-> Mg [cytosol]

14. Cotransport of L-histidine and H+
   2 L-Histidine [extracellular] + 2 H+ [extracellular] <-> 2 L-Histidine [cytosol] + 2 H+ [cytosol]

15. gluconate permease
   GLCN [extracellular] + PQQH2 [extracellular] <-> GLCN [cytosol] + 2 H+ [cytosol] + Pyrroloquinoline-quinone [cytosol]

16. D-gluconate transport via diffusion (extracellular to periplasm)
   GLCN [extracellular] <-> GLCN [cytosol]

17. Low-affinity glucose transporter HXT1
   D-Fructose [extracellular] <-> D-Fructose [cytosol]

18. manganese transport in via permease (no H+)
   Mn2+ [extracellular] <-> Mn2+ [cytosol]

19. Nicotinamide Transport
   Nicotinamide [extracellular] <-> Nicotinamide [cytosol]

20. nitrite Reductase (Ubiquinole-8, periplasm)
   Nitrite [extracellular] + 3 Ubiquinol-8 [extracellular] + H+ [extracellular] -> 2 H2O [cytosol] + NH3 [cytosol] + 3 Ubiquinone-8 [cytosol]

21. Cotransport of L-leucine and H+
   2 L-Leucine [extracellular] + 2 H+ [extracellular] <-> 2 H+ [cytosol] + 2 L-Leucine [cytosol]

22. deoxycytidine transport via diffusion (extracellular to periplasm)
   Deoxycytidine [extracellular] <-> Deoxycytidine [cytosol]

23. Biotin ABC transporter
   BIOT [extracellular] + H2O [extracellular] + ATP [cytosol] -> ADP [cytosol] + Phosphate [cytosol] + H+ [cytosol] + BIOT [cytosol]

24. Thiamine transport via diffusion (extracellular to periplasm)
   Thiamin [extracellular] <-> Thiamin [cytosol]

25. Cotransport of L-alanine and H+
   2 L-Alanine [extracellular] + 2 H+ [extracellular] <-> 2 L-Alanine [cytosol] + 2 H+ [cytosol]

26. Chloride/Proton Antiport
   2 Cl- [extracellular] + H+ [extracellular] <-> H+ [cytosol] + 2 Cl- [cytosol]

27. deoxyadenosine transport via diffusion (extracellular to periplasm)
   Deoxyadenosine [extracellular] <-> Deoxyadenosine [cytosol]

28. Cotransport of L-cysteine and H+
   2 L-Cysteine [extracellular] + 2 H+ [extracellular] <-> 2 H+ [cytosol] + 2 L-Cysteine [cytosol]

29. Riboflavin permease
   Riboflavin [extracellular] <-> Riboflavin [cytosol]

30. L-tyrosine transport via diffusion (extracellular to periplasm)
   L-Tyrosine [extracellular] <-> L-Tyrosine [cytosol]

31. Trithionate Reductase
   Trithionate [extracellular] + Ubiquinol-8 [extracellular] <-> Sulfite [cytosol] + H2S2O3 [cytosol] + Ubiquinone-8 [cytosol]

32. Rxnbwi-115367.Ce
   Co2+ [extracellular] + H2O [extracellular] + ATP [cytosol] <-> ADP [cytosol] + Phosphate [cytosol] + H+ [cytosol] + Co2+ [cytosol]

33. Light_rxn_2
   3 ADP [cytosol] + 3 Phosphate [extracellular] + 14 H+ [extracellular] <-> 3 H2O [cytosol] + 3 ATP [cytosol] + 11 H+ [cytosol]

34. Atp Phosphohydrolase (Polar-Amino-Acid-Importing), EC 3.6.3.21
   L-Threonine [extracellular] + H2O [extracellular] + ATP [cytosol] -> ADP [cytosol] + Phosphate [cytosol] + H+ [cytosol] + L-Threonine [cytosol]

35. Oxalate transport via proton symport
   Oxalate [extracellular] + 2 H+ [extracellular] <-> 2 H+ [cytosol] + Oxalate [cytosol]

36. ATP phosphohydrolase (polar-amino-acid-importing), EC 3.6.3.21
   H2O [extracellular] + ATP [cytosol] + L-Tyrosine [extracellular] -> ADP [cytosol] + Phosphate [cytosol] + H+ [cytosol] + L-Tyrosine [cytosol]

37. Cotransport of L-methionine and H+
   2 L-Methionine [extracellular] + 2 H+ [extracellular] <-> 2 L-Methionine [cytosol] + 2 H+ [cytosol]

38. D-fructose transport via PEP:Pyr PTS (periplasm)
   Phosphoenolpyruvate [cytosol] + D-Fructose [extracellular] -> Pyruvate [cytosol] + D-fructose-1-phosphate [cytosol]

39. JM_Cre_733
   Oxaloacetate [extracellular] + H+ [extracellular] + Citrate [extracellular] <-> Oxaloacetate [cytosol] + H+ [cytosol] + Citrate [cytosol]

40. calcium efflux  via ABC system, EC 3.6.3.-, 3.6.3.8, 7.2.2.h
   Ca2+ [extracellular] + H2O [extracellular] + ATP [cytosol] <-> ADP [cytosol] + Phosphate [cytosol] + Ca2+ [cytosol] + H+ [cytosol]

41. Cotransport of L-phenylalanine and H+
   2 L-Phenylalanine [extracellular] + 2 H+ [extracellular] <-> 2 L-Phenylalanine [cytosol] + 2 H+ [cytosol]

42. Fructose transport via PEP:Pyr PTS (f6p generating) (periplasm)
   Phosphoenolpyruvate [cytosol] + D-Fructose [extracellular] -> Pyruvate [cytosol] + D-fructose-6-phosphate [cytosol]

43. glucose transport via diffusion (extracellular to periplasm)
   D-Glucose [extracellular] <-> D-Glucose [cytosol]

44. Cotransport of L-glycine and H+
   2 Glycine [extracellular] + 2 H+ [extracellular] <-> 2 Glycine [cytosol] + 2 H+ [cytosol]

45. sodium independent glutamine/arginine exchange
   L-Arginine [extracellular] + L-Glutamine [extracellular] <-> L-Arginine [cytosol] + L-Glutamine [cytosol]

46. Aspartate transport via proton symport (2 H) (periplasm)
   L-Aspartate [extracellular] + 2 H+ [extracellular] <-> L-Aspartate [cytosol] + 2 H+ [cytosol]

47. Nonpolar-Amino-Acid-Transporting Atpase, EC 3.6.3.22
   L-Isoleucine [extracellular] + H2O [extracellular] + ATP [cytosol] -> ADP [cytosol] + Phosphate [cytosol] + H+ [cytosol] + L-Isoleucine [cytosol]

48. Cotransport of L-serine and H+
   2 L-Serine [extracellular] + 2 H+ [extracellular] <-> 2 L-Serine [cytosol] + 2 H+ [cytosol]

49. Atp Phosphohydrolase (Polar-Amino-Acid-Importing), EC 3.6.3.21
   L-Lysine [extracellular] + H2O [extracellular] + ATP [cytosol] -> ADP [cytosol] + Phosphate [cytosol] + L-Lysine [cytosol] + H+ [cytosol]